Microbial metabolism in diverse environments - Neorhizobium galegae bv. officinalis bv. officinalis HAMBI 1141 (part 2 of 3)
KEGG pathway ngl01120
Organism: Neorhizobium galegae bv. officinalis bv. officinalis HAMBI 1141 (Prokaryotes > Bacteria > Alphaproteobacteria > Neorhizobium)
Genes are placed on KEGG's reference pathway by orthology. The organism may not use every step.

[Further reactions]
- 2-Hydroxy-5-carboxymethylmuconate semialdehyde <=> 5-Carboxymethyl-2-hydroxymuconate. 2-Hydroxy-5-carboxymethylmuconate semialdehyde + NAD+ + H2O <=> 5-Carboxymethyl-2-hydroxymuconate + NADH + H+ (R04418, EC 1.2.1.60). Catalysed by 5-carboxymethyl-2-hydroxymuconic-semialdehyde dehydrogenase: RG1141_PA07580.
- 5-Carboxymethyl-2-hydroxymuconate <=> 5-Carboxy-2-oxohept-3-enedioate (R04379, EC 5.3.3.10). Catalysed by 5-carboxymethyl-2-hydroxymuconate isomerase: RG1141_PA07570.
- Trimethylamine <=> 2-(Methylthio)ethanesulfonate. Trimethylamine + Coenzyme M <=> 2-(Methylthio)ethanesulfonate + Dimethylamine (R09124, EC 2.1.1.250). Catalysed by trimethylamine---corrinoid protein Co-methyltransferase: RG1141_CH19540.
- 2-Dehydro-3-deoxy-D-gluconate <=> 2-Dehydro-3-deoxy-6-phospho-D-gluconate. ATP + 2-Dehydro-3-deoxy-D-gluconate <=> ADP + 2-Dehydro-3-deoxy-6-phospho-D-gluconate (R01541, EC 2.7.1.45). Catalysed by 2-dehydro-3-deoxygluconokinase: RG1141_CH26110.
- 3-Oxopropanoate <=> Acetyl-CoA. 3-Oxopropanoate + CoA + NAD+ <=> Acetyl-CoA + CO2 + NADH + H+ (R00705, EC 1.2.1.18, 1.2.1.27). Catalysed by malonate-semialdehyde dehydrogenase (acetylating) / methylmalonate-semialdehyde dehydrogenase: RG1141_CH03200.
- 3-Oxopropanoate <=> Acetyl-CoA. 3-Oxopropanoate + CoA + NADP+ <=> Acetyl-CoA + CO2 + NADPH + H+ (R00706, EC 1.2.1.18). Catalysed by malonate-semialdehyde dehydrogenase (acetylating) / methylmalonate-semialdehyde dehydrogenase: RG1141_CH03200.
- Oxaloacetate <=> Phosphoenolpyruvate. ATP + Oxaloacetate <=> ADP + Phosphoenolpyruvate + CO2 (R00341, EC 4.1.1.49). Catalysed by phosphoenolpyruvate carboxykinase (ATP): RG1141_CH40210.
- Sulfate <=> Adenylyl sulfate. ATP + Sulfate <=> Diphosphate + Adenylyl sulfate (R00529, EC 2.7.7.4). Catalysed by sulfate adenylyltransferase subunit 1: RG1141_CH06640; sulfate adenylyltransferase subunit 2: RG1141_CH06650.
- 3'-Phosphoadenylyl sulfate <=> Sulfite. Thioredoxin + 3'-Phosphoadenylyl sulfate <=> Thioredoxin disulfide + Sulfite + Adenosine 3',5'-bisphosphate (R02021, EC 1.8.4.8). Catalysed by phosphoadenosine phosphosulfate reductase: RG1141_CH06660.
- Sulfite <=> Hydrogen sulfide. Hydrogen sulfide + 3 NADP+ + 3 H2O <=> Sulfite + 3 NADPH + 3 H+ (R00858, EC 1.8.1.2). Catalysed by sulfite reductase (NADPH) hemoprotein beta-component: RG1141_CH15820.
- 2-Oxo-2,3-dihydrofuran-5-acetate <=> 3-Oxoadipate. 2-Oxo-2,3-dihydrofuran-5-acetate + H2O <=> 3-Oxoadipate (R02991, EC 3.1.1.24). Catalysed by 3-oxoadipate enol-lactonase: RG1141_PA00650.
- Benzaldehyde <=> Benzoate. Benzaldehyde + NAD+ + H2O <=> Benzoate + NADH + H+ (R01419, EC 1.2.1.28). Catalysed by benzaldehyde dehydrogenase (NAD): RG1141_PB00470.
- (Z)-But-2-ene-1,2,3-tricarboxylate <=> (2S,3R)-3-Hydroxybutane-1,2,3-tricarboxylate. (2S,3R)-3-Hydroxybutane-1,2,3-tricarboxylate <=> (Z)-But-2-ene-1,2,3-tricarboxylate + H2O (R04425, EC 4.2.1.99). Catalysed by aconitate hydratase A / 2-methylisocitrate dehydratase: RG1141_CH36630.
- Acetaldehyde <=> Acetate. Acetaldehyde + NAD+ + H2O <=> Acetate + NADH + H+ (R00710, EC 1.2.1.3). Catalysed by aldehyde dehydrogenase (NAD+): RG1141_CH27990, RG1141_PA09500.
- Acetate <=> Acetyl-CoA. ATP + Acetate + CoA <=> ADP + Acetyl-CoA + Orthophosphate (R00229, EC 6.2.1.13). Catalysed by acetate---CoA ligase (ADP-forming): RG1141_CH33120, RG1141_PA00820.
- Acetaldehyde <=> Acetate. Acetaldehyde + NADP+ + H2O <=> Acetate + NADPH + H+ (R00711, EC 1.2.1.-). Catalysed by aldehyde dehydrogenase: RG1141_PA02720.
- Acetylene <=> Ethylene. Acetylene + Reduced ferredoxin + 2 H+ + ATP + H2O <=> Ethylene + Oxidized ferredoxin + ADP + Orthophosphate (R05496, EC 1.18.6.1). Catalysed by nitrogenase molybdenum-iron protein alpha chain: nifD (RG1141_PB00680); nitrogenase iron protein NifH: nifH (RG1141_PB00670); nitrogenase molybdenum-iron protein beta chain: nifK (RG1141_PB00690).
- Glycolate <=> Glyoxylate. Glycolate + NADP+ <=> Glyoxylate + NADPH + H+ (R00465, EC 1.1.1.79). Catalysed by glyoxylate/hydroxypyruvate reductase: RG1141_CH43140, RG1141_PA09480.
- Glycolate <=> Glyoxylate. Glycolate + Oxygen <=> Glyoxylate + Hydrogen peroxide (R00475, EC 1.1.3.15). Catalysed by glycolate dehydrogenase FAD-linked subunit: glcD (RG1141_CH04010); glycolate dehydrogenase FAD-binding subunit: glcE (RG1141_CH04020); glycolate dehydrogenase iron-sulfur subunit: RG1141_CH04030.
- Glycolate <=> Glyoxylate. Glycolate + Acceptor <=> Glyoxylate + Reduced acceptor (R00476, EC 1.1.99.14). Catalysed by glycolate dehydrogenase FAD-linked subunit: glcD; glycolate dehydrogenase FAD-binding subunit: glcE; glycolate dehydrogenase iron-sulfur subunit: RG1141_CH04030.
- Glycolate <=> Glyoxylate. Glycolate + NAD+ <=> Glyoxylate + NADH + H+ (R00717, EC 1.1.1.26, 1.1.1.29). Catalysed by glyoxylate reductase: RG1141_CH42510; glycerate dehydrogenase: RG1141_CH00990.
- Fumarate + Acetoacetate <=> 4-Fumarylacetoacetate. Acetoacetate + Fumarate <=> 4-Fumarylacetoacetate + H2O (R01364, EC 3.7.1.2). Catalysed by fumarylacetoacetate (FAA) hydrolase: RG1141_CH22200.
- (S)-Malate <=> Glyoxylate. (S)-Malate + CoA <=> Acetyl-CoA + H2O + Glyoxylate (R00472, EC 2.3.3.9). Catalysed by malate synthase: RG1141_CH40380.
- Pyruvate <=> Phosphoenolpyruvate. ATP + Pyruvate <=> ADP + Phosphoenolpyruvate (R00200, EC 2.7.1.40). Catalysed by pyruvate kinase: RG1141_CH29800.
- Pyruvate <=> Acetyl-CoA. Pyruvate + CoA + NAD+ <=> Acetyl-CoA + CO2 + NADH + H+ (R00209, EC 1.2.1.104). Catalysed by pyruvate dehydrogenase E1 component subunit alpha: RG1141_CH15530; pyruvate dehydrogenase E1 component subunit beta: betA (RG1141_CH15540); dihydrolipoyl dehydrogenase: RG1141_CH15570, RG1141_CH28220, RG1141_CH36030; pyruvate dehydrogenase E2 component (dihydrolipoyllysine-residue acetyltransferase): RG1141_CH15550.
- Pyruvate + Succinate semialdehyde <=> 2,4-Dihydroxyhept-2-enedioate. Succinate semialdehyde + Pyruvate <=> 2,4-Dihydroxyhept-2-enedioate (R01647, EC 4.1.2.52). Catalysed by 4-hydroxy-2-oxoheptanedioate aldolase: RG1141_CH09300, RG1141_PA07630.
- Succinate semialdehyde <=> Succinate. Succinate semialdehyde + NAD+ + H2O <=> Succinate + NADH + H+ (R00713, EC 1.2.1.16). Catalysed by succinate-semialdehyde dehydrogenase / glutarate-semialdehyde dehydrogenase: RG1141_CH31990, RG1141_PA00810, RG1141_PA01800, RG1141_PA07600, RG1141_PA08070, RG1141_PA09520.
- Succinate semialdehyde <=> Succinate. Succinate semialdehyde + NADP+ + H2O <=> Succinate + NADPH + H+ (R00714, EC 1.2.1.16, 1.2.1.79). Catalysed by succinate-semialdehyde dehydrogenase / glutarate-semialdehyde dehydrogenase: RG1141_CH31990, RG1141_PA00810, RG1141_PA01800, RG1141_PA07600, RG1141_PA08070, RG1141_PA09520.
- (S)-3-Hydroxybutanoyl-CoA <=> Acetoacetyl-CoA. (S)-3-Hydroxybutanoyl-CoA + NADP+ <=> Acetoacetyl-CoA + NADPH + H+ (R01976, EC 1.1.1.157). Catalysed by 3-hydroxybutyryl-CoA dehydrogenase: RG1141_CH35240.
- L-Glutamate <=> L-Glutamine. 2 L-Glutamate + NADP+ <=> L-Glutamine + 2-Oxoglutarate + NADPH + H+ (R00114, EC 1.4.1.13). Catalysed by glutamate synthase (NADPH) large chain: RG1141_CH30090; glutamate synthase (NADPH) small chain: RG1141_CH30060.
- L-Glutamate <=> 2-Oxoglutarate. L-Glutamate + NAD+ + H2O <=> 2-Oxoglutarate + Ammonia + NADH + H+ (R00243, EC 1.4.1.2). Catalysed by glutamate dehydrogenase: RG1141_CH39620.
- 2-Oxoglutarate <=> Succinyl-CoA. 2-Oxoglutarate + CoA + NAD+ <=> Succinyl-CoA + CO2 + NADH + H+ (R08549, EC 1.2.1.105). Catalysed by 2-oxoglutarate dehydrogenase E1 component: RG1141_CH36080; dihydrolipoyl dehydrogenase: RG1141_CH15570, RG1141_CH28220, RG1141_CH36030; 2-oxoglutarate dehydrogenase E2 component (dihydrolipoamide succinyltransferase): RG1141_CH36070.
- 4-Aminobutanoate <=> Succinate semialdehyde. 4-Aminobutanoate + 2-Oxoglutarate <=> Succinate semialdehyde + L-Glutamate (R01648, EC 2.6.1.19). Catalysed by 4-aminobutyrate aminotransferase: RG1141_PA08080; 4-aminobutyrate aminotransferase / (S)-3-amino-2-methylpropionate transaminase / 5-aminovalerate transaminase: RG1141_PB00340.
- 4-Aminobutanoate <=> Succinate semialdehyde. 4-Aminobutanoate + Pyruvate <=> Succinate semialdehyde + L-Alanine (R10178, EC 2.6.1.96). Catalysed by 4-aminobutyrate---pyruvate transaminase: RG1141_CH37570.
- L-Glutamate <=> L-Glutamyl-tRNA(Glu). tRNA(Glu) + L-Glutamate + ATP <=> L-Glutamyl-tRNA(Glu) + Diphosphate + AMP (R05578, EC 6.1.1.17). Catalysed by glutamyl-tRNA synthetase: RG1141_CH31350.
- (S)-4-Amino-5-oxopentanoate <=> 5-Aminolevulinate. 5-Aminolevulinate <=> (S)-4-Amino-5-oxopentanoate (R02272, EC 5.4.3.8). Catalysed by glutamate-1-semialdehyde 2,1-aminomutase: RG1141_PA08300, RG1141_PA08410, RG1141_PB01060, RG1141_PB01180.
- 5-Aminolevulinate <=> Porphobilinogen. 2 5-Aminolevulinate <=> Porphobilinogen + 2 H2O (R00036, EC 4.2.1.24). Catalysed by porphobilinogen synthase: RG1141_CH10910.
- Porphobilinogen <=> Hydroxymethylbilane. 4 Porphobilinogen + H2O <=> Hydroxymethylbilane + 4 Ammonia (R00084, EC 2.5.1.61). Catalysed by hydroxymethylbilane synthase: hemC (RG1141_CH36250).
- Hydroxymethylbilane <=> Uroporphyrinogen III. Hydroxymethylbilane <=> Uroporphyrinogen III + H2O (R03165, EC 4.2.1.75). Catalysed by uroporphyrinogen-III synthase: RG1141_CH36260.
- Uroporphyrinogen III <=> Precorrin 2. 2 S-Adenosyl-L-methionine + Uroporphyrinogen III <=> 2 S-Adenosyl-L-homocysteine + Precorrin 2 (R03194, EC 2.1.1.107). Catalysed by uroporphyrin-III C-methyltransferase / precorrin-2 dehydrogenase / sirohydrochlorin ferrochelatase: RG1141_CH15800, RG1141_CH33440; uroporphyrin-III C-methyltransferase: RG1141_CH39090.
- Precorrin 2 <=> Sirohydrochlorin. Precorrin 2 + NAD+ <=> Sirohydrochlorin + NADH + H+ (R03947, EC 1.3.1.76). Catalysed by uroporphyrin-III C-methyltransferase / precorrin-2 dehydrogenase / sirohydrochlorin ferrochelatase: RG1141_CH15800, RG1141_CH33440.
- Isocitrate <=> Glyoxylate. Isocitrate <=> Succinate + Glyoxylate (R00479, EC 4.1.3.1). Catalysed by isocitrate/methylisocitrate lyase: RG1141_CH02960.
- 3-Phospho-D-glycerate <=> 3-Phosphonooxypyruvate. 3-Phospho-D-glycerate + NAD+ <=> 3-Phosphonooxypyruvate + NADH + H+ (R01513, EC 1.1.1.95). Catalysed by D-3-phosphoglycerate dehydrogenase / 2-oxoglutarate reductase: RG1141_CH29010.
- Glycerone phosphate <=> Methylglyoxal. Glycerone phosphate <=> Methylglyoxal + Orthophosphate (R01016, EC 4.2.3.3). Catalysed by methylglyoxal synthase: RG1141_CH43050.
- D-Fructose 6-phosphate <=> D-Erythrose 4-phosphate. D-Fructose 6-phosphate + Orthophosphate <=> Acetyl phosphate + D-Erythrose 4-phosphate + H2O (R00761, EC 4.1.2.22). Catalysed by xylulose-5-phosphate/fructose-6-phosphate phosphoketolase: RG1141_CH03470.
- D-Fructose 6-phosphate <=> D-Fructose 1,6-bisphosphate. Diphosphate + D-Fructose 6-phosphate <=> Orthophosphate + D-Fructose 1,6-bisphosphate (R00764, EC 2.7.1.90). Catalysed by diphosphate-dependent phosphofructokinase: RG1141_CH21120.
- D-Ribose 5-phosphate <=> 5-Phospho-alpha-D-ribose 1-diphosphate. ATP + D-Ribose 5-phosphate <=> AMP + 5-Phospho-alpha-D-ribose 1-diphosphate (R01049, EC 2.7.6.1). Catalysed by ribose-phosphate pyrophosphokinase: RG1141_CH25070.
- D-Lysine <=> 6-Amino-2-oxohexanoate. D-Lysine + 2-Oxo acid <=> 6-Amino-2-oxohexanoate + D-Amino acid (R02851, EC 2.6.1.21). Catalysed by D-alanine transaminase: RG1141_CH15730.
- L-Serine <=> O-Acetyl-L-serine. L-Serine + Acetyl-CoA <=> O-Acetyl-L-serine + CoA (R00586, EC 2.3.1.30). Catalysed by serine O-acetyltransferase: RG1141_CH15170, RG1141_CH33840.
- Hydrogen sulfide + O-Acetyl-L-serine <=> Acetate + L-Cysteine. O-Acetyl-L-serine + Hydrogen sulfide <=> L-Cysteine + Acetate (R00897, EC 2.5.1.47). Catalysed by cysteine synthase: RG1141_CH13560, RG1141_CH45060.
- L-Serine <=> 5,10-Methylenetetrahydromethanopterin. L-Serine + 5,6,7,8-Tetrahydromethanopterin <=> 5,10-Methylenetetrahydromethanopterin + Glycine + H2O (R09099, EC 2.1.2.1). Catalysed by glycine hydroxymethyltransferase: RG1141_CH10980.
- 2-Phospho-D-glycerate <=> 3-Phospho-D-glycerate (R01518, EC 5.4.2.11). Catalysed by 2,3-bisphosphoglycerate-dependent phosphoglycerate mutase: RG1141_CH43020.
- alpha-D-Glucose 6-phosphate <=> beta-D-Fructose 6-phosphate (R02740, EC 5.3.1.9). Catalysed by glucose-6-phosphate isomerase: RG1141_CH00890.
- Homogentisate <=> 4-Maleylacetoacetate. Homogentisate + Oxygen <=> 4-Maleylacetoacetate (R02519, EC 1.13.11.5). Catalysed by homogentisate 1,2-dioxygenase: RG1141_CH22210.
- 4-Maleylacetoacetate <=> 4-Fumarylacetoacetate (R03181, EC 5.2.1.2). Catalysed by maleylacetoacetate isomerase: RG1141_CH22190.
- 2,5-Dihydroxybenzoate <=> Maleylpyruvate. 2,5-Dihydroxybenzoate + Oxygen <=> Maleylpyruvate (R02656, EC 1.13.11.4). Catalysed by gentisate 1,2-dioxygenase: RG1141_PA01970.
- 3-Fumarylpyruvate <=> Fumarate + Pyruvate. 3-Fumarylpyruvate + H2O <=> Fumarate + Pyruvate (R01085, EC 3.7.1.20). Catalysed by fumarylpyruvate hydrolase: RG1141_CH19170.
- 4-Hydroxybenzoate <=> Phenol. 4-Hydroxybenzoate <=> Phenol + CO2 (R01238, EC 4.1.1.61). Catalysed by flavin prenyltransferase: ubiG (RG1141_PA00550).
- Phenol <=> Catechol. Phenol + Oxygen + NADPH + H+ <=> Catechol + NADP+ + H2O (R00815, EC 1.14.13.7). Catalysed by phenol 2-monooxygenase (NADPH): RG1141_CH43650.
- 3,4-Dihydroxybenzoate <=> 3-Carboxy-cis,cis-muconate. 3,4-Dihydroxybenzoate + Oxygen <=> 3-Carboxy-cis,cis-muconate (R01631, EC 1.13.11.3). Catalysed by protocatechuate 3,4-dioxygenase, alpha subunit: RG1141_PA00620; protocatechuate 3,4-dioxygenase, beta subunit: RG1141_PA00630.
- 3,4-Dihydroxybenzoate <=> 4-Carboxy-2-hydroxymuconate semialdehyde. 3,4-Dihydroxybenzoate + Oxygen <=> 4-Carboxy-2-hydroxymuconate semialdehyde (R01632, EC 1.13.11.8). Catalysed by protocatechuate 4,5-dioxygenase, alpha chain: RG1141_CH01050; protocatechuate 4,5-dioxygenase, beta chain: RG1141_CH01060.
- Formate <=> CO2. Formate + NAD+ <=> H+ + CO2 + NADH (R00519, EC 1.17.1.9). Catalysed by formate dehydrogenase major subunit: RG1141_CH35830; formate dehydrogenase iron-sulfur subunit: RG1141_CH35850; formate dehydrogenase subunit delta: fdsD (RG1141_CH35810); formate dehydrogenase subunit gamma: RG1141_CH35860.
- 4-Hydroxybenzoate <=> 3,4-Dihydroxybenzoate. 4-Hydroxybenzoate + Oxygen + NADPH + H+ <=> 3,4-Dihydroxybenzoate + NADP+ + H2O (R01298, EC 1.14.13.2). Catalysed by p-hydroxybenzoate 3-monooxygenase: RG1141_PA14470.
- 4-Hydroxybenzoate <=> 4-Hydroxybenzoyl-CoA. 4-Hydroxybenzoyl-CoA + H2O <=> 4-Hydroxybenzoate + CoA (R01301, EC 3.1.2.23). Catalysed by 4-hydroxybenzoyl-CoA thioesterase: RG1141_CH38300.
- 2,3-Dihydroxytoluene <=> 2-Hydroxy-6-keto-2,4-heptadienoate. 2,3-Dihydroxytoluene + Oxygen <=> 2-Hydroxy-6-keto-2,4-heptadienoate (R04089, EC 1.13.11.2). Catalysed by catechol 2,3-dioxygenase: RG1141_CH07760.
- S-(Hydroxymethyl)glutathione <=> S-Formylglutathione. S-(Hydroxymethyl)glutathione + NAD+ <=> S-Formylglutathione + NADH + H+ (R06983, EC 1.1.1.284). Catalysed by S-(hydroxymethyl)glutathione dehydrogenase / alcohol dehydrogenase: RG1141_CH18520.
- S-Formylglutathione <=> Formate. S-Formylglutathione + H2O <=> Formate + Glutathione (R00527, EC 3.1.2.12). Catalysed by S-formylglutathione hydrolase: RG1141_CH18560.
- N-Methyl-L-glutamate <=> Formaldehyde. N-Methyl-L-glutamate + Acceptor + H2O <=> L-Glutamate + Formaldehyde + Reduced acceptor (R00609, EC 1.5.99.5). Catalysed by methylglutamate dehydrogenase subunit A: RG1141_CH27590; methylglutamate dehydrogenase subunit B: RG1141_CH27580; methylglutamate dehydrogenase subunit C: RG1141_CH27570; methylglutamate dehydrogenase subunit D: RG1141_CH27560.
- 3-Cresol <=> 2,3-Dihydroxytoluene. 3-Cresol + Oxygen + NADPH + H+ <=> 2,3-Dihydroxytoluene + NADP+ + H2O (R03566, EC 1.14.13.7). Catalysed by phenol 2-monooxygenase (NADPH): RG1141_CH43650.
- 3-Hydroxybenzaldehyde <=> 3-Hydroxybenzoate. 3-Hydroxybenzaldehyde + NAD+ + H2O <=> 3-Hydroxybenzoate + NADH + H+ (R07667, EC 1.2.1.28). Catalysed by benzaldehyde dehydrogenase (NAD): RG1141_PB00470.
- 4-Hydroxybenzaldehyde <=> 4-Hydroxybenzoate. 4-Hydroxybenzaldehyde + NAD+ + H2O <=> 4-Hydroxybenzoate + NADH + H+ (R01293, EC 1.2.1.28). Catalysed by benzaldehyde dehydrogenase (NAD): RG1141_PB00470.
- D-Gluconic acid <=> 6-Phospho-D-gluconate. ATP + D-Gluconic acid <=> ADP + 6-Phospho-D-gluconate (R01737, EC 2.7.1.12). Catalysed by gluconokinase: RG1141_CH03280.
- D-Gluconic acid <=> 2-Keto-D-gluconic acid. D-Gluconic acid + FAD <=> 2-Keto-D-gluconic acid + FADH2 (R01741, EC 1.1.99.3). Catalysed by gluconate 2-dehydrogenase alpha chain: RG1141_PA01630; gluconate 2-dehydrogenase gamma chain: RG1141_PA01620.
- 2-Dehydro-3-deoxy-D-gluconate <=> (4S)-4,6-Dihydroxy-2,5-dioxohexanoate. 2-Dehydro-3-deoxy-D-gluconate + NAD+ <=> (4S)-4,6-Dihydroxy-2,5-dioxohexanoate + NADH + H+ (R01542, EC 1.1.1.127). Catalysed by 2-dehydro-3-deoxy-D-gluconate 5-dehydrogenase: RG1141_CH42290.
- L-Aspartate 4-semialdehyde <=> (2S,4S)-4-Hydroxy-2,3,4,5-tetrahydrodipicolinate. L-Aspartate 4-semialdehyde + Pyruvate <=> (2S,4S)-4-Hydroxy-2,3,4,5-tetrahydrodipicolinate + H2O (R10147, EC 4.3.3.7). Catalysed by 4-hydroxy-tetrahydrodipicolinate synthase: RG1141_CH01010, RG1141_CH09350, RG1141_CH22650, RG1141_CH22950, RG1141_CH34630, RG1141_CH34650, RG1141_CH40560, RG1141_PA02530, RG1141_PA03190, RG1141_PA04340, RG1141_PA11930, RG1141_PA12190, RG1141_PA12850, RG1141_PA15040.
- 5-Hydroxyectoine <=> (2S,3S)-2-Acetamido-3-hydroxy-4-aminobutyrate. 5-Hydroxyectoine + H2O <=> (2S,3S)-2-Acetamido-3-hydroxy-4-aminobutyrate (R13638, EC 3.5.4.44). Catalysed by ectoine hydrolase: eutD.
- (2S,3S)-2-Acetamido-3-hydroxy-4-aminobutyrate <=> 4-Amino-L-allothreonine. (2S,3S)-2-Acetamido-3-hydroxy-4-aminobutyrate + H2O <=> 4-Amino-L-allothreonine + Acetate (R13639, EC 3.5.1.125). Catalysed by N2-acetyl-L-2,4-diaminobutanoate deacetylase: eutE.
- 2-Oxohept-3-enedioate <=> 2,4-Dihydroxyhept-2-enedioate. 2-Oxohept-3-enedioate + H2O <=> 2,4-Dihydroxyhept-2-enedioate (R04132, EC 4.2.1.-). Catalysed by 2-oxo-hept-3-ene-1,7-dioate hydratase: RG1141_PA07620.
- 3-Hydroxypimeloyl-CoA <=> 3-Oxopimeloyl-CoA. 3-Hydroxypimeloyl-CoA + NAD+ <=> 3-Oxopimeloyl-CoA + NADH + H+ (R05305, EC 1.1.1.35). Catalysed by 3-hydroxyacyl-CoA dehydrogenase / enoyl-CoA hydratase / 3-hydroxybutyryl-CoA epimerase: RG1141_PA05190; 3-hydroxyacyl-CoA dehydrogenase: RG1141_CH38320.
- Xanthine <=> Urate. Xanthine + NAD+ + H2O <=> Urate + NADH + H+ (R02103, EC 1.17.1.4). Catalysed by xanthine dehydrogenase YagR molybdenum-binding subunit: RG1141_CH32950, RG1141_PA10070; xanthine dehydrogenase YagS FAD-binding subunit: RG1141_CH32960, RG1141_PA10060; xanthine dehydrogenase small subunit: RG1141_CH26410; xanthine dehydrogenase large subunit: RG1141_CH26430; xanthine dehydrogenase YagT iron-sulfur-binding subunit: RG1141_CH32970, RG1141_PA10050.
- 5-Hydroxyisourate <=> 5-Hydroxy-2-oxo-4-ureido-2,5-dihydro-1H-imidazole-5-carboxylate. 5-Hydroxyisourate + H2O <=> 5-Hydroxy-2-oxo-4-ureido-2,5-dihydro-1H-imidazole-5-carboxylate (R06601, EC 3.5.2.17). Catalysed by 5-hydroxyisourate hydrolase: RG1141_CH26600.
- (S)-Allantoin <=> Allantoate. (S)-Allantoin + H2O <=> Allantoate (R02425, EC 3.5.2.5). Catalysed by allantoinase: RG1141_CH40550; allantoinase: RG1141_CH26650.
- Urea <=> HCO3- + Ammonia. Urea + 2 H2O <=> HCO3- + 2 Ammonia (R13420, EC 3.5.1.5). Catalysed by urease subunit alpha: RG1141_CH27260; urease subunit beta: betA (RG1141_CH27300); urease subunit gamma: RG1141_CH27320.
- Ammonia <=> L-Glutamine. ATP + L-Glutamate + Ammonia <=> ADP + Orthophosphate + L-Glutamine (R00253, EC 6.3.1.2). Catalysed by glutamine synthetase: RG1141_CH02900, RG1141_CH09090, RG1141_CH17630, RG1141_CH21380, RG1141_CH27070.
- (S)-Ureidoglycine <=> (S)-Ureidoglycolate. (S)-Ureidoglycine + H2O <=> (S)-Ureidoglycolate + Ammonia (R05554, EC 3.5.3.26). Catalysed by (S)-ureidoglycine aminohydrolase: RG1141_CH40670.
- (S)-Allantoin <=> (R)(-)-Allantoin (R03925, EC 5.1.99.3). Catalysed by allantoin racemase: RG1141_CH40690, RG1141_PA07010.
- Urate <=> 5-Hydroxyisourate. Urate + NADH + H+ + Oxygen <=> 5-Hydroxyisourate + NAD+ + H2O (R09514, EC 1.14.13.113). Catalysed by FAD-dependent urate hydroxylase: RG1141_PA06260, RG1141_PA06550.
- Acrylic acid <=> Acrylamide. Acrylic acid + Ammonia <=> Acrylamide + H2O (R05551, EC 3.5.1.4). Catalysed by amidase: RG1141_CH31920, RG1141_PA07880, RG1141_PA08020.
- Acrylamide <=> Acrylonitrile. Acrylamide <=> Acrylonitrile + H2O (R05379, EC 4.2.1.84). Catalysed by nitrile hydratase subunit alpha: RG1141_CH20250; nitrile hydratase subunit beta: RG1141_CH20240.
- 3'-Phosphoadenylyl sulfate <=> Adenylyl sulfate. 3'-Phosphoadenylyl sulfate + H2O <=> Adenylyl sulfate + Orthophosphate (R00508, EC 3.1.3.7). Catalysed by 3'(2'), 5'-bisphosphate nucleotidase: RG1141_CH12540.
- O-Succinyl-L-homoserine + Hydrogen sulfide <=> L-Homocysteine + Succinate (R01288, EC 2.5.1.-). Catalysed by O-succinylhomoserine sulfhydrylase: RG1141_CH01280.
- 3-Oxoadipate <=> 3-Oxoadipyl-CoA. Succinyl-CoA + 3-Oxoadipate <=> Succinate + 3-Oxoadipyl-CoA (R02990, EC 2.8.3.6). Catalysed by 3-oxoadipate CoA-transferase, alpha subunit: RG1141_PA01180; 3-oxoadipate CoA-transferase, beta subunit: RG1141_PA01170.
- Anthranilate <=> Anthraniloyl-CoA. ATP + Anthranilate + CoA <=> AMP + Diphosphate + Anthraniloyl-CoA (R00982, EC 6.2.1.32). Catalysed by 2-aminobenzoate-CoA ligase: RG1141_CH41630.
- Anthraniloyl-CoA <=> 2-Amino-5-oxocyclohex-1-enecarbonyl-CoA. Anthraniloyl-CoA + Oxygen + 2 NADH + 2 H+ <=> 2-Amino-5-oxocyclohex-1-enecarbonyl-CoA + H2O + 2 NAD+ (R03998, EC 1.14.13.40). Catalysed by anthraniloyl-CoA monooxygenase: RG1141_CH38250.
- Anthraniloyl-CoA <=> 2-Amino-5-oxocyclohex-1-enecarbonyl-CoA. Anthraniloyl-CoA + Oxygen + 2 NADPH + 2 H+ <=> 2-Amino-5-oxocyclohex-1-enecarbonyl-CoA + H2O + 2 NADP+ (R03999, EC 1.14.13.40). Catalysed by anthraniloyl-CoA monooxygenase: RG1141_CH38250.
- Nitrogen <=> Ammonia. 16 ATP + Nitrogen + 8 Reduced ferredoxin + 8 H+ + 16 H2O <=> 16 Orthophosphate + 16 ADP + 8 Oxidized ferredoxin + 2 Ammonia + Hydrogen (R05185, EC 1.18.6.1). Catalysed by nitrogenase molybdenum-iron protein alpha chain: nifD; nitrogenase iron protein NifH: nifH; nitrogenase molybdenum-iron protein beta chain: nifK.
- Thiosulfate <=> Sulfite. Thiosulfate + Cyanide ion <=> Sulfite + Thiocyanate (R01931, EC 2.8.1.1). Catalysed by thiosulfate/3-mercaptopyruvate sulfurtransferase: RG1141_CH13540, RG1141_CH28720.
- Parapyruvate <=> Pyruvate. Parapyruvate <=> 2 Pyruvate (R00008, EC 4.1.3.17). Catalysed by 4-hydroxy-4-methyl-2-oxoglutarate aldolase: RG1141_CH37840, RG1141_PA03400, RG1141_PA04810.
- D-Glucose 1-phosphate <=> UDP-glucose. UTP + D-Glucose 1-phosphate <=> Diphosphate + UDP-glucose (R00289, EC 2.7.7.9). Catalysed by UTP--glucose-1-phosphate uridylyltransferase: RG1141_CH30030, exoN (RG1141_CH33460).
- UDP-glucose <=> UDP-glucuronate. UDP-glucose + H2O + 2 NAD+ <=> UDP-glucuronate + 2 NADH + 2 H+ (R00286, EC 1.1.1.22). Catalysed by UDPglucose 6-dehydrogenase: rkpK (RG1141_CH12530).
- 4-Carboxy-4-hydroxy-2-oxoadipate <=> Pyruvate + Oxaloacetate. 4-Carboxy-4-hydroxy-2-oxoadipate <=> Oxaloacetate + Pyruvate (R00350, EC 4.1.3.17). Catalysed by 4-hydroxy-4-methyl-2-oxoglutarate aldolase: RG1141_CH37840, RG1141_PA03400, RG1141_PA04810.
- O-Phospho-L-serine <=> L-Serine. O-Phospho-L-serine + H2O <=> L-Serine + Orthophosphate (R00582, EC 3.1.3.3). Catalysed by phosphoserine phosphatase: serB (RG1141_CH20320).
- Ethanol <=> Acetaldehyde. Ethanol + NADP+ <=> Acetaldehyde + NADPH + H+ (R00746, EC 1.1.1.2). Catalysed by alcohol dehydrogenase (NADP+): adhC (RG1141_CH20110).
